NAD salvage pathway V (PNC V cycle) in an organism or community that the file does not name
Subsystem of filtered-Reactions.tbl (DriesClose/Validation-PaRMMoSaHN), a genome-scale metabolic model of an organism or community that the file does not name. It holds 7 reactions and 4 genes.

1. ATP:nicotinamide-nucleotide adenylyltransferase (rxn00105_c0), EC 2.7.7.18
   ATP + Nicotinamide ribonucleotide <-> PPi + NAD  (cytosol)
   Genes: EGBHEG_25400

2. Nicotinamide amidohydrolase (rxn00938_c0), EC 3.5.1.19
   H2O + Nicotinamide -> NH3 + Niacin  (cytosol)
   Genes: EGBHEG_01880

3. Nicotinate D-ribonucleotide:diphosphate phosphoribosyltransferase (rxn01265_c0), EC 6.3.4.21, 2.4.2.11
   PRPP + Niacin -> PPi + Nicotinate ribonucleotide  (cytosol)
   Genes: EGBHEG_20395

4. ATP:nicotinamide-nucleotide adenylyltransferase (rxn02155_c0), EC 2.7.7.18
   ATP + Nicotinate ribonucleotide <-> PPi + Deamido-NAD  (cytosol)
   Genes: EGBHEG_25400

5. deamido-NAD+:ammonia ligase (AMP-forming) (rxn00138_c0), EC 6.3.5.1
   NH3 + ATP + Deamido-NAD -> PPi + 2 H+ + NAD + AMP  (cytosol)
   Genes: EGBHEG_18740

6. Deamido-NAD+:L-glutamine amido-ligase (AMP-forming) (rxn00190_c0), EC 6.3.5.1
   H2O + ATP + L-Glutamine + Deamido-NAD -> PPi + 2 H+ + NAD + L-Glutamate + AMP  (cytosol)
   Genes: EGBHEG_18740

7. nicotinic acid mononucleotide pyrophosphorylase (rxn08981_c0), EC 6.3.4.21, 2.4.2.11
   H2O + ATP + PRPP + Niacin -> PPi + Phosphate + H+ + ADP + Nicotinate ribonucleotide  (cytosol)
   Genes: EGBHEG_20395